Lactobacillus plantarum strain RI-147 (Tjmoutinho/Lactobacillus): Riboflavin metabolism
Organism: Lactiplantibacillus plantarum
8 reactions and 6 genes.
The model file names no subsystems; reactions are grouped by the subsystem or pathway that their identifiers have in BiGG, VMH, KEGG or MetaCyc, so a group may be only a fragment of its pathway.

1. D-ribulose 5-phosphate formate-lyase (L-3,4-dihydroxybutan-2-one 4-phosphate-forming) (rxn05040_c), EC 4.1.99.12
   D-Ribulose5-phosphate -> Formate + H+ + 3-4-dihydroxy-2-butanone4-phosphate  (cytosol)
   Genes: 1590_._379_._peg_._1820 and 1590_._379_._peg_._1820

2. 5-amino-6-(D-ribitylamino)uracil butanedionetransferase (rxn03080_c), EC 2.5.1.78
   4--1-D-Ribitylamino-5-aminouracil + 3-4-dihydroxy-2-butanone4-phosphate <-> 2 H2O + Phosphate + H+ + 6-7-Dimethyl-8--1-D-ribityllumazine  (cytosol)
   Genes: 1590_._379_._peg_._1819

3. 6,7-Dimethyl-8-(1-D-ribityl)lumazine:6,7-dimethyl-8-(1-D-ribityl)lumazine 2,3-butanediyltransferase (rxn00048_c), EC 2.5.1.9
   H+ + 2 6-7-Dimethyl-8--1-D-ribityllumazine -> Riboflavin + 4--1-D-Ribitylamino-5-aminouracil  (cytosol)
   Genes: 1590_._379_._peg_._1821

4. ATP:riboflavin 5'-phosphotransferase (rxn00392_c), EC 2.7.1.26
   ATP + Riboflavin <-> ADP + FMN + H+  (cytosol)
   Genes: (1590_._379_._peg_._2800 or 1590_._379_._peg_._635) and (1590_._379_._peg_._2800 or 1590_._379_._peg_._635)

5. ATP:FMN adenylyltransferase (rxn00122_c), EC 2.7.7.2
   ATP + FMN -> PPi + FAD  (cytosol)
   Genes: (1590_._379_._peg_._2800 or 1590_._379_._peg_._635) and (1590_._379_._peg_._2800 or 1590_._379_._peg_._635)

6. GTP 7,8-8,9-dihydrolase (diphosphate-forming) (rxn00300_c), EC 3.5.4.25
   3 H2O + GTP -> PPi + Formate + 3 H+ + 2,5-Diamino-6-(5'-phosphoribosylamino)-4-pyrimidineone  (cytosol)
   Genes: 1590_._379_._peg_._1820

7. 2,5-Diamino-6-hydroxy-4-(5-phosphoribosylamino)-pyrimidine 2-aminohydrolase (rxn02475_c), EC 3.5.4.26
   H2O + H+ + 2,5-Diamino-6-(5'-phosphoribosylamino)-4-pyrimidineone -> NH3 + 5-Amino-6--5-phosphoribosylaminouracil  (cytosol)
   Genes: 1590_._379_._peg_._1822 and 1590_._379_._peg_._1822

8. 5-amino-6-(5-phosphoribitylamino)uracil:NADP+ 1'-oxidoreductase (rxn02474_c), EC 1.1.1.193
   NADP + 5-Amino-6--5-phosphoribitylaminouracil <-> NADPH + H+ + 5-Amino-6--5-phosphoribosylaminouracil  (cytosol)
   Genes: 1590_._379_._peg_._1822 or 1590_._379_._peg_._1822

Genes: 1590_._379_._peg_._1820, 1590_._379_._peg_._2800, 1590_._379_._peg_._635, 1590_._379_._peg_._1819, 1590_._379_._peg_._1821, 1590_._379_._peg_._1822